Vitamin B6 metabolism in an organism or community that the file does not name
Subsystem of Quek2008 - Genome-scale metabolic network of Mus musculus (ankueken/network_reduction_by_balanced_complexes), a genome-scale metabolic model of an organism or community that the file does not name. It holds 20 reactions.
The model file names no subsystems; reactions are grouped by the subsystem or pathway that their identifiers have in BiGG, VMH, KEGG or MetaCyc, so a group may be only a fragment of its pathway.

1. pyridoxal-5'-phosphate phosphohydrolase (R00173_f)
   H2O + Pyridoxal phosphate → Pyridoxal  (cytosol)

2. ATP:pyridoxal 5'-phosphotransferase (R00174_f)
   ATP + Pyridoxal → ADP + Pyridoxal phosphate  (cytosol)

3. ATP:pyridoxal 5'-phosphotransferase (R00174_b)
   ADP + Pyridoxal phosphate → ATP + Pyridoxal  (cytosol)

4. pyridoxal-5'-phosphate phosphohydrolase (R00173_b)
   Pyridoxal → H2O + Pyridoxal phosphate  (cytosol)

5. Pyridoxamine-5'-phosphate:oxygen oxidoreductase (deaminating) (R00277_b)
   NH3 + Pyridoxal phosphate + H2O2 → H2O + Oxygen + Pyridoxamine phosphate  (cytosol)

6. Pyridoxamine-5'-phosphate:oxygen oxidoreductase (deaminating) (R00277_f)
   H2O + Oxygen + Pyridoxamine phosphate → NH3 + Pyridoxal phosphate + H2O2  (cytosol)

7. Pyridoxine 5-phosphate:oxygen oxidoreductase (deaminating) (R00278_b)
   Pyridoxal phosphate + H2O2 → Oxygen + Pyridoxine phosphate  (cytosol)

8. Pyridoxine 5-phosphate:oxygen oxidoreductase (deaminating) (R00278_f)
   Oxygen + Pyridoxine phosphate → Pyridoxal phosphate + H2O2  (cytosol)

9. pyridoxine-5'-phosphate phosphohydrolase (R01911_f)
   H2O + Pyridoxine phosphate → Pyridoxine  (cytosol)

10. Pyridoxine:oxygen oxidoreductase (deaminating) (R01711_f)
   Oxygen + Pyridoxine → H2O2 + Pyridoxal  (cytosol)

11. Pyridoxamine:oxygen oxidoreductase (deaminating) (R01710_b)
   NH3 + H2O2 + Pyridoxal → H2O + Oxygen + Pyridoxamine  (cytosol)

12. Pyridoxamine:oxygen oxidoreductase (deaminating) (R01710_f)
   H2O + Oxygen + Pyridoxamine → NH3 + H2O2 + Pyridoxal  (cytosol)

13. Pyridoxine:oxygen oxidoreductase (deaminating) (R01711_b)
   H2O2 + Pyridoxal → Oxygen + Pyridoxine  (cytosol)

14. ATP:pyridoxal 5'-phosphotransferase (R01909_f)
   ATP + Pyridoxine → ADP + Pyridoxine phosphate  (cytosol)

15. ATP:pyridoxal 5'-phosphotransferase (R01909_b)
   ADP + Pyridoxine phosphate → ATP + Pyridoxine  (cytosol)

16. pyridoxine-5'-phosphate phosphohydrolase (R01911_b)
   Pyridoxine → H2O + Pyridoxine phosphate  (cytosol)

17. ATP:pyridoxal 5'-phosphotransferase (R02493_f)
   ATP + Pyridoxamine → ADP + Pyridoxamine phosphate  (cytosol)

18. pyridoxamine-5'-phosphate phosphohydrolase (R02494_f)
   H2O + Pyridoxamine phosphate → Pyridoxamine  (cytosol)

19. pyridoxamine-5'-phosphate phosphohydrolase (R02494_b)
   Pyridoxamine → H2O + Pyridoxamine phosphate  (cytosol)

20. ATP:pyridoxal 5'-phosphotransferase (R02493_b)
   ADP + Pyridoxamine phosphate → ATP + Pyridoxamine  (cytosol)